# Glyoxylate and dicarboxylate metabolism - Zymomonas mobilis subsp. mobilis ATCC 29191
KEGG pathway zmb00630
Organism: Zymomonas mobilis subsp. mobilis ATCC 29191 (Prokaryotes > Bacteria > Alphaproteobacteria > Zymomonas)
The steps and any description are KEGG's general ones. This genome's genes are matched to them by orthology.
Class: Metabolism > Carbohydrate metabolism

Reactions:
- 2-Phosphoglycolate => Glycolate. 2-Phosphoglycolate + H2O <=> Glycolate + Orthophosphate (R01334, EC 3.1.3.18). Catalysed by phosphoglycolate phosphatase: ZZ6_0769, ZZ6_1325.
- Hydrogen peroxide => Oxygen. 2 Hydrogen peroxide <=> Oxygen + 2 H2O (R00009, EC 1.11.1.6). Catalysed by catalase: ZZ6_0382.
- Glycine => L-Serine. 5,10-Methylenetetrahydrofolate + Glycine + H2O <=> Tetrahydrofolate + L-Serine (R00945, EC 2.1.2.1). Catalysed by glycine hydroxymethyltransferase: ZZ6_0132.
- Hydroxypyruvate => D-Glycerate. D-Glycerate + NAD+ <=> Hydroxypyruvate + NADH + H+ (R01388, EC 1.1.1.81). Catalysed by glyoxylate/hydroxypyruvate reductase: ZZ6_1265.
- Hydroxypyruvate => D-Glycerate. D-Glycerate + NADP+ <=> Hydroxypyruvate + NADPH + H+ (R01392, EC 1.1.1.79, 1.1.1.81). Catalysed by glyoxylate/hydroxypyruvate reductase: ZZ6_1265.
- Glycine => Ammonia. Glycine + Tetrahydrofolate + NAD+ <=> 5,10-Methylenetetrahydrofolate + Ammonia + CO2 + NADH + H+ (R01221, EC 1.4.1.27). Catalysed by dihydrolipoyl dehydrogenase: ZZ6_0755.
- Acetyl-CoA + Oxaloacetate <=> Citrate. Citrate + CoA <=> Acetyl-CoA + H2O + Oxaloacetate (R00351, EC 2.3.3.1). Catalysed by citrate synthase: ZZ6_1212.
- Citrate <=> cis-Aconitate. Citrate <=> cis-Aconitate + H2O (R01325, EC 4.2.1.3). Catalysed by aconitate hydratase A / 2-methylisocitrate dehydratase: ZZ6_0722.
- cis-Aconitate <=> Isocitrate. Isocitrate <=> cis-Aconitate + H2O (R01900, EC 4.2.1.3). Catalysed by aconitate hydratase A / 2-methylisocitrate dehydratase: ZZ6_0722.
- Glycolate <=> Glyoxylate. Glycolate + NADP+ <=> Glyoxylate + NADPH + H+ (R00465, EC 1.1.1.79). Catalysed by glyoxylate/hydroxypyruvate reductase: ZZ6_1265.
- L-Glutamate => L-Glutamine. ATP + L-Glutamate + Ammonia <=> ADP + Orthophosphate + L-Glutamine (R00253, EC 6.3.1.2). Catalysed by glutamine synthetase: ZZ6_0773.
- D-Glycerate => 2-Phospho-D-glycerate. D-Glycerate + ATP <=> 2-Phospho-D-glycerate + ADP (R08572, EC 2.7.1.165). Catalysed by glycerate 2-kinase: ZZ6_1144.
- 4-Hydroxy-2-oxoglutarate <=> Pyruvate + Glyoxylate (R00470, EC 4.1.3.42). Catalysed by 2-dehydro-3-deoxyphosphogluconate aldolase / (4S)-4-hydroxy-2-oxoglutarate aldolase: ZZ6_0313.
